test_model (jplfaria/play): Transport, Nuclear
Organism: an organism or community that the file does not name
3 reactions.
The model file names no subsystems; reactions are grouped by the subsystem or pathway that their identifiers have in BiGG, VMH, KEGG or MetaCyc, so a group may be only a fragment of its pathway.

1. CO2 transporter via diffusion (rxn05467_c0)
   CO2 [extracellular space] <-> CO2 [cytosol]

2. Aspartate-H+ symport (rxn05217_c0)
   L-Aspartate [extracellular space] + H+ [extracellular space] <-> H+ [cytosol] + L-Aspartate [cytosol]

3. L-glutamine reversible transport via proton symport (rxn09678_c0)
   H+ [extracellular space] + L-Glutamine [extracellular space] <-> L-Glutamine [cytosol] + H+ [cytosol]